Organism: Mus musculus
Category: Metabolic
Propagated by homology from PW032618

## Description
A triglyceride (TG, triacylglycerol, TAG, or triacylglyceride) is an ester derived from glycerol and three fatty acids. Triglycerides are the main constituents of body fat in humans and other animals, as well as vegetable fat. They are also present in the blood to enable the bidirectional transference of adipose fat and blood glucose from the liver, and are a major component of human skin oils (Wikipedia). De novo biosynthesis of triglycerides is also known as the phosphatidic acid pathway, and it is mainly associated with the liver and adipose tissue. All membrane-localized enzymes are coloured dark green in the image. First, dihydroxyacetone phosphate (or glycerone phosphate) from glycolysis is used by the cytosolic enzyme glycerol-3-phosphate dehydrogenase [NAD(+)] to synthesize sn-glycerol 3-phosphate. Second, the mitochondrial outer membrane enzyme glycerol-3-phosphate acyltransferase esterifies an acyl-group to the sn-1 position of sn-glycerol 3-phosphate to form 1-acyl-sn-glycerol 3-phosphate (lysophosphatidic acid or LPA). The next three steps are localized to the endoplasmic reticulum membrane. The enzyme 1-acyl-sn-glycerol-3-phosphate acyltransferase converts LPA into phosphatidic acid (1,2-diacyl-sn-glycerol 3-phosphate) by esterifying an acyl-group to the sn-2 position of the glycerol backbone. Next, magnesium-dependent phosphatidate phosphatase catalyzes the conversion of phosphatidic acid into diacylglycerol. Last, the enzyme diacylglycerol O-acyltransferase synthesizes triacylglycerol from diacylglycerol and a fatty acyl-CoA.

## Steps
1. NADH + Dihydroxyacetone phosphate + Hydrogen Ion => NAD + Glycerol 3-phosphate; enzyme: Glycerol-3-phosphate dehydrogenase [NAD(+)], cytoplasmic (Gpd1)
2. Decanoyl-CoA + Glycerol 3-phosphate => Coenzyme A + LPA(10:0/0:0); enzyme: Glycerol-3-phosphate acyltransferase 1, mitochondrial (Gpam)
3. Transport: LPA(10:0/0:0) [Mitochondrial Outer Membrane] => LPA(10:0/0:0) [Endoplasmic Reticulum Membrane]
4. Lauroyl-CoA + LPA(10:0/0:0) => Coenzyme A + PA(10:0/12:0); enzyme: 1-acyl-sn-glycerol-3-phosphate acyltransferase beta (Agpat2)
5. PA(10:0/12:0) + Water => DG(10:0/12:0/0:0) + Phosphate; enzyme: Phosphatidate phosphatase LPIN1 (Lpin1)
6. Anteisopentadecanoyl-CoA + DG(10:0/12:0/0:0) => Coenzyme A + TG(10:0/12:0/a-15:0); enzyme: Diacylglycerol O-acyltransferase 1 (Dgat1)

## Linked pathways
Glycolysis via Dihydroxyacetone phosphate

## Proteins
Diacylglycerol O-acyltransferase 1 (Dgat1, Q9Z2A7); Glycerol-3-phosphate acyltransferase 1, mitochondrial (Gpam, Q61586); Phosphatidate phosphatase LPIN1 (Lpin1, Q91ZP3); 1-acyl-sn-glycerol-3-phosphate acyltransferase beta (Agpat2, Q8K3K7); Glycerol-3-phosphate dehydrogenase [NAD(+)], cytoplasmic (Gpd1, P13707)

## Metabolites
Anteisopentadecanoyl-CoA; Coenzyme A; DG(10:0/12:0/0:0); Decanoyl-CoA; Dihydroxyacetone phosphate; Glycerol 3-phosphate; Hydrogen Ion; LPA(10:0/0:0); Lauroyl-CoA; NAD; NADH; PA(10:0/12:0); Phosphate; TG(10:0/12:0/a-15:0); Water

## References
PMID 8944226

Pathway: De Novo Triacylglycerol Biosynthesis TG(10:0/12:0/a-15:0) (SMP0101258, PW102298)